One subsystem of Model Exported from COBRA Toolbox (emilpaulitz/PCM), a genome-scale metabolic model of an organism or community that the file does not name: 9 reactions and 3 genes.

1. (2R,3S)-3-methylmalate:NAD+ oxidoreductase, EC 1.1.1.85
   NADH + 2 H+, proton + 2-Oxobutanoate + CO2, carbon dioxide + 1.34583 prot_Q9SA14 → D-erythro-3-Methylmalate + NAD+  (chloroplast)
   Genes: At1g31180

2. (2R,3S)-3-methylmalate:NAD+ oxidoreductase (reversible), EC 1.1.1.85
   D-erythro-3-Methylmalate + NAD+ + 1.34583 prot_Q9SA14 → NADH + 2 H+, proton + 2-Oxobutanoate + CO2, carbon dioxide  (chloroplast)
   Genes: At1g31180

3. (2R,3S)-3-methylmalate:NAD+ oxidoreductase, EC 1.1.1.85
   NADH + 2 H+, proton + 2-Oxobutanoate + CO2, carbon dioxide + 1.33122 prot_P93832 → D-erythro-3-Methylmalate + NAD+  (chloroplast)
   Genes: At1g80560

4. (2R,3S)-3-methylmalate:NAD+ oxidoreductase (reversible), EC 1.1.1.85
   D-erythro-3-Methylmalate + NAD+ + 1.33122 prot_P93832 → NADH + 2 H+, proton + 2-Oxobutanoate + CO2, carbon dioxide  (chloroplast)
   Genes: At1g80560

5. (2R,3S)-3-methylmalate:NAD+ oxidoreductase, EC 1.1.1.85
   NADH + 2 H+, proton + 2-Oxobutanoate + CO2, carbon dioxide + 1.35549 prot_Q9FMT1 → D-erythro-3-Methylmalate + NAD+  (chloroplast)
   Genes: At5g14200

6. (2R,3S)-3-methylmalate:NAD+ oxidoreductase (reversible), EC 1.1.1.85
   D-erythro-3-Methylmalate + NAD+ + 1.35549 prot_Q9FMT1 → NADH + 2 H+, proton + 2-Oxobutanoate + CO2, carbon dioxide  (chloroplast)
   Genes: At5g14200

7. rxn05109, EC 2.3.3.21
   H2O, water + Pyruvate + [FA0705] CoA 2:0 [Acetyl coenzyme A] + H+, proton + 0.447846 prot_standard → (R)-2-Methylmalate + CoA  (chloroplast)
   Note: Evidence and GPR from Uniprot or BRENDA

8. (R)-2-methylmalate hydro-lyase (2-methylmaleate-forming), EC 4.2.1.35
   (R)-2-Methylmalate + 0.447846 prot_standard → H2O, water + 2-Methylmaleate  (chloroplast)
   Note: Evidence and GPR from Uniprot or BRENDA

9. 2-methylmaleate hydratase;, EC 4.2.1.35
   H2O, water + 2-Methylmaleate + 0.447846 prot_standard → D-erythro-3-Methylmalate  (chloroplast)
   Note: Evidence and GPR from Uniprot or BRENDA

Subsystem: C5-Branched dibasic acid metabolism